Path2Models BMID000000141700: genome-scale metabolic model of Lactobacillus amylovorus (strain GRL 1112)
Generated automatically from KEGG and MetaCyc with the SuBliMinaL Toolbox for the Path2Models project (PMID 24180668). The file also holds 1241 placeholder transport steps without genes, one for each metabolite, which are not listed.

The model has 1115 reactions, 2422 metabolites and 843 genes. Metabolites by compartment: intracellular 1195, extracellular 1194, biomass 33.
The model assigns no subsystems; reactions are grouped by the KEGG pathway of their KEGG reaction, so a group may be only a fragment of its pathway. Arrows are two-way because the pipeline did not curate directions.

Subsystems (reactions, genes):
- Reactions with no subsystem: 486, 314
- Purine metabolism: 79, 103
- Pyrimidine metabolism: 69, 66
- Glycolysis / Gluconeogenesis: 35, 63
- Pyruvate metabolism: 29, 31
- Amino sugar and nucleotide sugar metabolism: 29, 50
- Galactose metabolism: 27, 22
- One carbon pool by folate: 26, 21
- Aminoacyl-tRNA biosynthesis: 25, 49
- Cysteine and methionine metabolism: 22, 22
- Pentose phosphate pathway: 21, 30
- Methane metabolism: 20, 46
- Starch and sucrose metabolism: 20, 29
- Alanine, aspartate and glutamate metabolism: 20, 36
- Arginine and proline metabolism: 20, 23
- Fructose and mannose metabolism: 19, 27
- Glyoxylate and dicarboxylate metabolism: 19, 12
- Glycine, serine and threonine metabolism: 18, 38
- Carbon fixation in photosynthetic organisms: 16, 21
- Carbon fixation pathways in prokaryotes: 15, 25
- Pantothenate and CoA biosynthesis: 15, 15
- Nicotinate and nicotinamide metabolism: 15, 13
- Fatty acid biosynthesis: 14, 3
- Terpenoid backbone biosynthesis: 14, 18
- Lysine biosynthesis: 14, 22
- Peptidoglycan biosynthesis: 14, 21
- Butanoate metabolism: 13, 6
- Glycerophospholipid metabolism: 13, 18
- Folate biosynthesis: 12, 7
- Citrate cycle (TCA cycle): 11, 8
- Glycerolipid metabolism: 11, 17
- Riboflavin metabolism: 11, 5
- Valine, leucine and isoleucine biosynthesis: 10, 5
- Vitamin B6 metabolism: 10, 4
- Valine, leucine and isoleucine degradation: 9, 4
- Thiamine metabolism: 9, 8
- Glutathione metabolism: 8, 8
- Tyrosine metabolism: 8, 7
- Benzoate degradation: 7, 9
- Tryptophan metabolism: 7, 6
- Porphyrin and chlorophyll metabolism: 7, 5
- Propanoate metabolism: 5, 11
- Nitrogen metabolism: 5, 4
- Xylene degradation: 5, 5
- Streptomycin biosynthesis: 5, 9
- Biosynthesis of unsaturated fatty acids: 4, 1
- Fatty acid degradation: 4, 6
- Selenocompound metabolism: 4, 4
- D-Glutamine and D-glutamate metabolism: 4, 12
- Polyketide sugar unit biosynthesis: 4, 8
- Pentose and glucuronate interconversions: 3, 8
- Synthesis and degradation of ketone bodies: 3, 2
- Cyanoamino acid metabolism: 3, 8
- Sulfur metabolism: 3, 3
- Glucosinolate biosynthesis: 3, 2
- Phenylalanine metabolism: 3, 7
- D-Alanine metabolism: 3, 8
- Fatty acid elongation: 2, 1
- Dioxin degradation: 2, 3
- Taurine and hypotaurine metabolism: 2, 8
- Chloroalkane and chloroalkene degradation: 2, 1
- Naphthalene degradation: 2, 1
- Aminobenzoate degradation: 2, 2
- Biotin metabolism: 2, 1
- Primary bile acid biosynthesis: 2, 4
- Phenylalanine, tyrosine and tryptophan biosynthesis: 2, 3
- Inositol phosphate metabolism: 1, 2
- Lysine degradation: 1, 1
- Biosynthesis of vancomycin group antibiotics: 1, 2
- Toluene degradation: 1, 2
- Zeatin biosynthesis: 1, 1
- Penicillin and cephalosporin biosynthesis: 1, 1
- Caprolactam degradation: 1, 1
- Tropane, piperidine and pyridine alkaloid biosynthesis: 1, 3
- beta-Alanine metabolism: 1, 1
- alpha-Linolenic acid metabolism: 1, 1
- Histidine metabolism: 1, 1
- Polycyclic aromatic hydrocarbon degradation: 1, 0
- Ubiquinone and other terpenoid-quinone biosynthesis: 1, 0
- Novobiocin biosynthesis: 1, 0
- Isoquinoline alkaloid biosynthesis: 1, 0
- Styrene degradation: 1, 1
- Sesquiterpenoid and triterpenoid biosynthesis: 1, 0
- Insect hormone biosynthesis: 1, 0
- Butirosin and neomycin biosynthesis: 1, 1

Biomass reaction BIOMASS_REACTION: glycine + L-tyrosine zwitterion + L-aspartate(1-) + L-lysinium(1+) + L-threonine zwitterion + L-isoleucine zwitterion + L-leucine zwitterion + L-valine zwitterion + L-argininium(1+) + L-asparagine zwitterion + glutamate(1-) + L-glutamine zwitterion + L-proline + L-histidine zwitterion + L-alanine zwitterion + L-serine + L-cysteine zwitterion + L-methionine zwitterion + L-phenylalanine + L-tryptophan zwitterion + AMP + GMP(3-) + CMP + UMP(2-) + dAMP + dGMP(2-) + dCMP(2-) + dTMP + glycogen + ATP => ADP + phosphate + biomass